Butanoate metabolism in Streptococcus equi subsp. zooepidemicus
Subsystem of Path2Models BMID000000141620, a genome-scale metabolic model of Streptococcus equi subsp. zooepidemicus. It holds 8 reactions and 13 genes.
The model assigns no subsystems; reactions are grouped by the KEGG pathway of their KEGG reaction, so a group may be only a fragment of its pathway. Arrows are two-way because the pipeline did not curate directions.

1. acetyl-CoA:acetoacetyl-CoA C-acetyltransferase (thioester-hydrolysing, carboxymethyl-forming), EC 2.3.3.10, 4.1.3.5
   H(+) + CoA + (3S)-3-hydroxy-3-methylglutaryl-CoA(5-) <=> acetoacetyl-CoA(4-) + H2O + acetyl-CoA(4-)  (intracellular)
   Genes: SZO_08880

2. Acetyl-CoA:acetyl-CoA C-acetyltransferase, EC 2.3.1.16, 2.3.1.9
   CoA + acetoacetyl-CoA(4-) <=> 2 acetyl-CoA(4-)  (intracellular)
   Genes: SZO_05190 or SZO_05710

3. Acetyl-CoA:formate C-acetyltransferase, EC 1.97.1.4, 2.3.1.54
   CoA + pyruvate <=> acetyl-CoA(4-) + formate  (intracellular)
   Genes: SZO_16510 or SZO_18170 or SZO_07390 or SZO_07400 or SZO_07410 or SZO_07420

4. Butanoyl-CoA:acetate CoA-transferase, EC 2.8.3.8
   acetyl-CoA(4-) + butyrate <=> butanoyl-CoA + acetate  (intracellular)
   Genes: SZO_05200 or SZO_05210

5. butanal:NAD+ oxidoreductase (CoA-acylating), EC 1.2.1.10, 1.2.1.57
   H(+) + NADH(2-) + butanoyl-CoA <=> butanal + CoA + NAD(+)  (intracellular)
   Genes: SZO_00440

6. (R)-3-Hydroxybutanoate:NAD+ oxidoreductase, EC 1.1.1.30
   (R)-3-hydroxybutanoate + NAD(+) <=> H(+) + NADH(2-) + acetoacetate  (intracellular)
   Genes: SZO_05220

7. Butanoate:CoA ligase (AMP-forming), EC 6.2.1.2, 6.2.1.30
   diphosphate(3-) + AMP + butanoyl-CoA <=> CoA + ATP + butyrate  (intracellular)
   Genes: SZO_05200 or SZO_05210

8. pyruvate:ferredoxin 2-oxidoreductase (CoA-acetylating), EC 1.2.7.-, 1.2.7.1
   H(+) + CO(2) + reduced ferredoxin + acetyl-CoA(4-) <=> CoA + oxidized ferredoxin + pyruvate  (intracellular)
   Genes: SZO_07390 or SZO_07400 or SZO_07410 or SZO_07420 or SZO_16510 or SZO_18170

Genes: SZO_05190, SZO_05710, SZO_08880, SZO_05220, SZO_16510, SZO_18170, SZO_07390, SZO_07400, SZO_07410, SZO_07420, SZO_00440, SZO_05200, SZO_05210